One subsystem of SRR9219925.asm1 (Gibbons-Lab/2021_microbiome_course_data), a genome-scale metabolic model of an organism or community that the file does not name: 5 reactions and 11 genes.
The model file names no subsystems; reactions are grouped by the subsystem or pathway that their identifiers have in BiGG, VMH, KEGG or MetaCyc, so a group may be only a fragment of its pathway.

- Carbon monoxide + Oxidized ferredoxin + H2O -> CO2 + Reduced ferredoxin + 2 H+ in the cytosol. CO2FO, encoded by k141_624_39 or k141_624_41 or k141_624_43 or k141_624_44 or k141_624_45.
- Formate + NADP+ -> CO2 + NADPH in the cytosol. FORMATE-DEHYDROGENASE-NADP+-RXN, encoded by k141_481_38.
- Oxidized ferredoxin + Hydrogen -> Reduced ferredoxin + 2 H+ in the cytosol. FNRR3, encoded by k141_107_16 or k141_608_34.
- 4.5 H+ [cytosol] + NADH [cytosol] + Ubiquinone-8 [cytosol] -> 3.5 H+ [extracellular space] + NAD+ [cytosol] + Ubiquinol-8 [cytosol]. NADH dehydrogenase (ubiquinone-8 & 3.5 protons) (EC 1.6.5.3), encoded by k141_481_37 and k141_608_34 and k141_608_36. MetaNetX MNXR101873.
- H+ + NADPH + Succinyl-CoA <-> CoA + NADP+ + Succinic semialdehyde in the cytosol. Succinyl-coA reductase (NADPH) (EC 1.2.1.76), encoded by k141_227_104. Rhea 26450, 26451; KEGG R09280; MetaNetX MNXR104542.

Subsystem: Oxidoreduction of electron transfer metabolites